One subsystem of miBC2022_Anaerocaecibacter_muris_CLA_AA_M11-draft (thh32/MiMiC2), a genome-scale metabolic model of an organism or community that the file does not name: 21 reactions and 4 genes.

reaction | equation | compartment | EC | gene rule | PMID
L-Leucine:2-oxoglutarate aminotransferase | 2-Oxoglutarate + L-Leucine <-> L-Glutamate + 4MOP | cytosol | 2.6.1.42 | NODE_8_length_73368_cov_449.581640_57733_56696 | -
L-Valine:2-oxoglutarate aminotransferase | 2-Oxoglutarate + L-Valine <-> L-Glutamate + 3-Methyl-2-oxobutanoate | cytosol | 2.6.1.42 | NODE_8_length_73368_cov_449.581640_57733_56696 | -
L-Isoleucine:2-oxoglutarate aminotransferase | 2-Oxoglutarate + L-Isoleucine <-> L-Glutamate + 3MOP | cytosol | 2.6.1.42 | NODE_8_length_73368_cov_449.581640_57733_56696 | -
(R)-2,3-Dihydroxy-3-methylbutanoate:NADP+ oxidoreductase (isomerizing) | NADP + (2R)-2,3-dihydroxy-3-methylbutanoate <-> H+ + NADPH + (2S)-2-hydroxy-2-methyl-3-oxobutanoate | cytosol | 1.1.1.86, 1.1.1.89 | NODE_6_length_149507_cov_461.764699_130256_131236 | -
(S)-2-Acetolactate pyruvate-lyase (carboxylating) | TPP + (2S)-2-hydroxy-2-methyl-3-oxobutanoate <-> Pyruvate + 2-Hydroxyethyl-ThPP | cytosol | 2.2.1.6, 4.1.3.18 | NODE_2_length_399085_cov_448.486211_99042_97408 | -
pyruvate:pyruvate acetaldehydetransferase (decarboxylating) | 2 Pyruvate + H+ -> CO2 + ALCTT | cytosol | 2.2.1.6, 4.1.3.18 | NODE_2_length_399085_cov_448.486211_99042_97408 | -
2-Acetolactate pyruvate-lyase (carboxylating) | ALCTT + TPP <-> Pyruvate + 2-Hydroxyethyl-ThPP | cytosol | 2.2.1.6, 4.1.3.18 | NODE_2_length_399085_cov_448.486211_99042_97408 | -
pyruvate:thiamin diphosphate acetaldehydetransferase (decarboxylating) | Pyruvate + H+ + TPP -> CO2 + 2-Hydroxyethyl-ThPP | cytosol | 2.2.1.6, 4.1.3.18 | NODE_2_length_399085_cov_448.486211_99042_97408 | -
(S)-2-Aceto-2-hydroxybutanoate pyruvate-lyase (carboxylating) | 2-Hydroxyethyl-ThPP + 2-Oxobutyrate <-> TPP + 2-Aceto-2-hydroxybutanoate | cytosol | 2.2.1.6, 4.1.3.18 | NODE_2_length_399085_cov_448.486211_99042_97408 | -
(S)-2-Aceto-2-hydroxybutanoate:NADP+ oxidoreductase (isomerizing) | 2-Aceto-2-hydroxybutanoate <-> (R)-3-Hydroxy-3-methyl-2-oxopentanoate | cytosol | 1.1.1.86, 1.1.1.89 | NODE_6_length_149507_cov_461.764699_130256_131236 | -
(R)-2,3-Dihydroxy-3-methylpentanoate:NADP+ oxidoreductase (isomerizing) | NADP + 2,3-Dihydroxy-3-methylvalerate <-> H+ + NADPH + (R)-3-Hydroxy-3-methyl-2-oxopentanoate | cytosol | 1.1.1.86, 1.1.1.89 | NODE_6_length_149507_cov_461.764699_130256_131236 | -
ketol-acid reductoisomerase (2-Acetolactate) | H+ + NADPH + 2-Aceto-2-hydroxybutanoate <-> NADP + 2,3-Dihydroxy-3-methylvalerate | cytosol | 1.1.1.86, 1.1.1.89 | NODE_6_length_149507_cov_461.764699_130256_131236 | -
(R)-2,3-Dihydroxy-3-methylpentanoate hydro-lyase | 2,3-Dihydroxy-3-methylvalerate -> H2O + 3MOP | cytosol | 4.2.1.9 | NODE_2_length_399085_cov_448.486211_93904_92285 | -
dihydroxy-acid dehydratase (2,3-dihydroxy-3-methylpentanoate) | 2,3-Dihydroxy-3-methylvalerate -> H2O + (R)-2-Oxo-3-methylpentanoate | cytosol | 4.2.1.9 | NODE_2_length_399085_cov_448.486211_93904_92285 | -
pyruvate:2-oxobutanoate acetaldehydetransferase (decarboxylating) | Pyruvate + H+ + 2-Oxobutyrate -> CO2 + 2-Aceto-2-hydroxybutanoate | cytosol | 2.2.1.6, 4.1.3.18 | NODE_2_length_399085_cov_448.486211_99042_97408 | -
pyruvate:pyruvate acetaldehydetransferase (decarboxylating) | 2 Pyruvate + H+ -> CO2 + (2S)-2-hydroxy-2-methyl-3-oxobutanoate | cytosol | 2.2.1.6, 4.1.3.18 | NODE_2_length_399085_cov_448.486211_99042_97408 | -
(S)-2-Acetolactate methylmutase | (2S)-2-hydroxy-2-methyl-3-oxobutanoate <-> 2-Oxo-3-hydroxyisovalerate | cytosol | 1.1.1.86, 1.1.1.89 | NODE_6_length_149507_cov_461.764699_130256_131236 | -
(R)-2,3-Dihydroxy-3-methylbutanoate:NADP+ oxidoreductase (isomerizing) | NADP + 2,3-Dihydroxy-isovalerate <-> H+ + NADPH + 2-Oxo-3-hydroxyisovalerate | cytosol | 1.1.1.86, 1.1.1.89 | NODE_6_length_149507_cov_461.764699_130256_131236 | -
2,3-Dihydroxy-3-methylbutanoate:NADP+ oxidoreductase (isomerizing) | ALCTT + H+ + NADPH -> NADP + 2,3-Dihydroxy-isovalerate | cytosol | 1.1.1.86, 1.1.1.89 | NODE_6_length_149507_cov_461.764699_130256_131236 | -
2,3-Dihydroxy-3-methylbutanoate hydro-lyase | 2,3-Dihydroxy-isovalerate -> H2O + 3-Methyl-2-oxobutanoate | cytosol | 4.2.1.9 | NODE_2_length_399085_cov_448.486211_93904_92285 | -
(R)-2,3-Dihydroxy-3-methylbutanoate hydro-lyase | (2R)-2,3-dihydroxy-3-methylbutanoate -> H2O + 3-Methyl-2-oxobutanoate | cytosol | 4.2.1.9 | NODE_2_length_399085_cov_448.486211_93904_92285 | -

Genes: NODE_2_length_399085_cov_448.486211_99042_97408, NODE_8_length_73368_cov_449.581640_57733_56696, NODE_2_length_399085_cov_448.486211_93904_92285, NODE_6_length_149507_cov_461.764699_130256_131236

Subsystem: L-valine biosynthesis